filtered-Reactions.tbl (DriesClose/Validation-PaRMMoSaHN): sterculate biosynthesis
Organism: an organism or community that the file does not name
5 reactions and 1 gene.

1. S-Adenosyl-L-methionine:unsaturated-phospholipid methyltransferase (cyclizing) (rxn06373_c0), EC 2.1.1.79
   S-Adenosyl-L-methionine + Phospholipid olefinic fatty acid -> H+ + S-Adenosyl-homocysteine + Phospholipid cyclopropane fatty acid  (cytosol)
   Genes: KDHFCO_11185

2. cyclopropane fatty acid synthase (Phosphatidylethanolamine, n-C16:0) (rxn08206_c0), EC 2.1.1.79
   2 S-Adenosyl-L-methionine + phosphatidylethanolamine dihexadec-9enoyl -> 3 H+ + 2 S-Adenosyl-homocysteine + cyclopropane phosphatidylethanolamine dihexadec-9,10-cyclo-anoyl  (cytosol)
   Genes: KDHFCO_11185

3. cyclopropane fatty acid synthase (Phosphatidylglycerol, n-C16:0) (rxn08207_c0), EC 2.1.1.79
   2 S-Adenosyl-L-methionine + Phosphatidylglycerol dihexadec-9-enoyl -> 2 H+ + 2 S-Adenosyl-homocysteine + cyclopropane phosphatidylglycerol dihexadec-9,10-cyclo-anoyl  (cytosol)
   Genes: KDHFCO_11185

4. cyclopropane fatty acid synthase (Phosphatidylethanolamine, n-C18:0) (rxn08208_c0), EC 2.1.1.79
   2 S-Adenosyl-L-methionine + phosphatidylethanolamine dioctadec-11-enoyl -> 3 H+ + 2 S-Adenosyl-homocysteine + cyclopropane phosphatidylethanolamine dioctadec-11,12-cyclo-anoyl  (cytosol)
   Genes: KDHFCO_11185

5. cyclopropane fatty acid synthase (Phosphatidylglycerol, n-C18:0) (rxn08209_c0), EC 2.1.1.79
   2 S-Adenosyl-L-methionine + Phosphatidylglycerol dioctadec-11-enoyl -> 2 H+ + 2 S-Adenosyl-homocysteine + cyclopropane phosphatidylglycerol dioctadec-11,12-cyclo-anoyl  (cytosol)
   Genes: KDHFCO_11185